One subsystem of filtered-Reactions.tbl (DriesClose/Validation-PaRMMoSaHN), a genome-scale metabolic model of an organism or community that the file does not name: 35 reactions and 10 genes.

- 2-Phospho-D-glycerate <-> H2O + Phosphoenolpyruvate in the cytosol. 2-phospho-D-glycerate hydro-lyase (phosphoenolpyruvate-forming) (EC 4.2.1.11), encoded by MAHDIM_02005 or MAHDIM_03710.
- H+ + ADP + Phosphoenolpyruvate -> Pyruvate + ATP in the cytosol. ATP:pyruvate 2-O-phosphotransferase (EC 2.7.1.40), encoded by MAHDIM_07585.
- H+ + Phosphoenolpyruvate + GDP -> Pyruvate + GTP in the cytosol. GTP:pyruvate 2-O-phosphotransferase (EC 2.7.1.40), encoded by MAHDIM_07585.
- H+ + Phosphoenolpyruvate + CDP -> Pyruvate + CTP in the cytosol. CTP:pyruvate 2-O-phosphotransferase (EC 2.7.1.40), encoded by MAHDIM_07585.
- CTP + D-fructose-6-phosphate -> H+ + CDP + D-fructose-1,6-bisphosphate in the cytosol. CTP:D-fructose-6-phosphate 1-phosphotransferase (EC 2.7.1.11), encoded by MAHDIM_07590.
- D-fructose-1,6-bisphosphate <-> Glycerone-phosphate + Glyceraldehyde3-phosphate in the cytosol. D-fructose-1,6-bisphosphate D-glyceraldehyde-3-phosphate-lyase (glycerone-phosphate-forming) (EC 4.1.2.13, 4.1.2.7), encoded by MAHDIM_11065.
- Glyceraldehyde3-phosphate <-> Glycerone-phosphate in the cytosol. D-glyceraldehyde-3-phosphate aldose-ketose-isomerase (EC 5.3.1.1), encoded by MAHDIM_06465.
- Sedoheptulose 1,7-bisphosphate <-> Glycerone-phosphate + D-Erythrose4-phosphate in the cytosol. Sedoheptulose 1,7-bisphosphate D-glyceraldehyde-3-phosphate-lyase (EC 4.1.2.13, 4.1.2.7), encoded by MAHDIM_11065.
- D-fructose-1-phosphate <-> Glycerone-phosphate + D-Glyceraldehyde in the cytosol. D-Fructose 1-phosphate D-glyceraldehyde-3-phosphate-lyase (EC 4.1.2.13, 4.1.2.7), encoded by MAHDIM_11065.
- 1,6-di-O-phosphonato-beta-D-fructofuranose <-> Glycerone-phosphate + Glyceraldehyde3-phosphate in the cytosol. beta-D-fructose-1,6-bisphosphate D-glyceraldehyde-3-phosphate-lyase (glycerone-phosphate-forming) (EC 4.1.2.13, 4.1.2.7), encoded by MAHDIM_11065.
- Phosphate + NAD + Glyceraldehyde3-phosphate <-> H+ + NADH + 1,3-Bisphospho-D-glycerate in the cytosol. D-Glyceraldehyde-3-phosphate:NAD+ oxidoreductase(phosphorylating) (EC 1.2.1.12), encoded by MAHDIM_03160 or MAHDIM_12715.
- ATP + 3-Phosphoglycerate <-> ADP + 1,3-Bisphospho-D-glycerate in the cytosol. ATP:3-phospho-D-glycerate 1-phosphotransferase (EC 2.7.2.3), encoded by MAHDIM_01840.
- CTP + Sedoheptulose7-phosphate -> H+ + CDP + Sedoheptulose 1,7-bisphosphate in the cytosol. CTP:Sedoheptulose 7-phosphate 1-phosphotransferase (EC 2.7.1.11), encoded by MAHDIM_07590.
- CTP + D-Tagatose 6-phosphate -> H+ + CDP + D-Tagatose 1,6-biphosphate in the cytosol. CTP:D-Tagatose 6-phosphate 1-phosphotransferase (EC 2.7.1.11), encoded by MAHDIM_07590.
- CTP + 6-O-phosphonato-beta-D-fructofuranose -> H+ + CDP + 1,6-di-O-phosphonato-beta-D-fructofuranose in the cytosol. CTP:D-fructose-6-phosphate 1-phosphotransferase (EC 2.7.1.11), encoded by MAHDIM_07590.
- H+ + UDP + Phosphoenolpyruvate -> Pyruvate + UTP in the cytosol. UTP:pyruvate 2-O-phosphotransferase (EC 2.7.1.40), encoded by MAHDIM_07585.
- UTP + D-fructose-6-phosphate -> H+ + UDP + D-fructose-1,6-bisphosphate in the cytosol. UTP:D-fructose-6-phosphate 1-phosphotransferase (EC 2.7.1.11), encoded by MAHDIM_07590.
- UTP + Sedoheptulose7-phosphate -> H+ + UDP + Sedoheptulose 1,7-bisphosphate in the cytosol. UTP:Sedoheptulose 7-phosphate 1-phosphotransferase (EC 2.7.1.11), encoded by MAHDIM_07590.
- UTP + D-Tagatose 6-phosphate -> H+ + UDP + D-Tagatose 1,6-biphosphate in the cytosol. UTP:D-Tagatose 6-phosphate 1-phosphotransferase (EC 2.7.1.11), encoded by MAHDIM_07590.
- UTP + 6-O-phosphonato-beta-D-fructofuranose -> H+ + UDP + 1,6-di-O-phosphonato-beta-D-fructofuranose in the cytosol. UTP:D-fructose-6-phosphate 1-phosphotransferase (EC 2.7.1.11), encoded by MAHDIM_07590.
- H+ + Phosphoenolpyruvate + IDP -> Pyruvate + ITP in the cytosol. ITP:pyruvate 2-O-phosphotransferase (EC 2.7.1.40), encoded by MAHDIM_07585.
- ITP + D-fructose-6-phosphate -> H+ + IDP + D-fructose-1,6-bisphosphate in the cytosol. ITP:D-fructose-6-phosphate 1-phosphotransferase (EC 2.7.1.11), encoded by MAHDIM_07590.
- ITP + Sedoheptulose7-phosphate -> H+ + IDP + Sedoheptulose 1,7-bisphosphate in the cytosol. ITP:Sedoheptulose 7-phosphate 1-phosphotransferase (EC 2.7.1.11), encoded by MAHDIM_07590.
- ITP + D-Tagatose 6-phosphate -> H+ + IDP + D-Tagatose 1,6-biphosphate in the cytosol. ITP:D-Tagatose 6-phosphate 1-phosphotransferase (EC 2.7.1.11), encoded by MAHDIM_07590.
- ITP + 6-O-phosphonato-beta-D-fructofuranose -> H+ + IDP + 1,6-di-O-phosphonato-beta-D-fructofuranose in the cytosol. ITP:D-fructose-6-phosphate 1-phosphotransferase (EC 2.7.1.11), encoded by MAHDIM_07590.
- H+ + Phosphoenolpyruvate + dADP -> Pyruvate + dATP in the cytosol. dATP:pyruvate 2-O-phosphotransferase (EC 2.7.1.40), encoded by MAHDIM_07585.
- H+ + Phosphoenolpyruvate + dGDP -> Pyruvate + dGTP in the cytosol. dGTP:pyruvate 2-O-phosphotransferase (EC 2.7.1.40), encoded by MAHDIM_07585.
- H+ + Phosphoenolpyruvate + NDP -> Pyruvate + NTP in the cytosol. NTP:pyruvate O2-phosphotransferase (EC 2.7.1.40), encoded by MAHDIM_07585.
- ATP + D-fructose-6-phosphate -> H+ + ADP + D-fructose-1,6-bisphosphate in the cytosol. ATP:D-fructose-6-phosphate 1-phosphotransferase (EC 2.7.1.11), encoded by MAHDIM_07590.
- PPi + D-fructose-6-phosphate -> Phosphate + H+ + D-fructose-1,6-bisphosphate in the cytosol. diphosphate:D-fructose-6-phosphate 1-phosphotransferase (EC 2.7.1.90), encoded by MAHDIM_07590.
- ATP + Sedoheptulose7-phosphate -> H+ + ADP + Sedoheptulose 1,7-bisphosphate in the cytosol. ATP:Sedoheptulose 7-phosphate 1-phosphotransferase (EC 2.7.1.11), encoded by MAHDIM_07590.
- ATP + D-Tagatose 6-phosphate -> H+ + ADP + D-Tagatose 1,6-biphosphate in the cytosol. ATP:D-tagatose-6-phosphate 1-phosphotransferase (EC 2.7.1.11), encoded by MAHDIM_05885 or MAHDIM_07590.
- 3-Phospho-D-erythronate <-> H2O + Phosphoenol-4-deoxy-3-tetrulosonate in the cytosol. 3-Phospho-D-erythronate hydro-lyase (EC 4.2.1.11), encoded by MAHDIM_02005 or MAHDIM_03710.
- PPi + 6-O-phosphonato-beta-D-fructofuranose -> Phosphate + H+ + 1,6-di-O-phosphonato-beta-D-fructofuranose in the cytosol. diphosphate:beta-D-fructose-6-phosphate 1-phosphotransferase (EC 2.7.1.90), encoded by MAHDIM_07590.
- ATP + 6-O-phosphonato-beta-D-fructofuranose -> H+ + ADP + 1,6-di-O-phosphonato-beta-D-fructofuranose in the cytosol. ATP:D-fructose-6-phosphate 1-phosphotransferase (EC 2.7.1.11), encoded by MAHDIM_07590.

Genes: MAHDIM_07585, MAHDIM_02005, MAHDIM_03710, MAHDIM_07590, MAHDIM_06465, MAHDIM_03160, MAHDIM_12715, MAHDIM_11065, MAHDIM_01840, MAHDIM_05885

Subsystem: glycolysis IV (plant cytosol)